# Cardiolipin Biosynthesis CL(18:4(6Z,9Z,12Z,15Z)/18:4(6Z,9Z,12Z,15Z)/16:0/22:6(4Z,7Z,10Z,13Z,16Z,19Z)) (SMP0660633)

Organism: Rattus norvegicus
Category: Metabolite Pathway / Metabolic

## Summary
Cardiolipin (CL) is an important component of the inner mitochondrial membrane where it constitutes about 20% of the total lipid composition. It is essential for the optimal function of numerous enzymes that are involved in mitochondrial energy metabolism (Wikipedia). Cardiolipin biosynthesis occurs mainly in the mitochondria, but there also exists an alternative synthesis route for CDP-diacylglycerol that takes place in the endoplasmic reticulum. This second route may supplement this pathway. All membrane-localized enzymes are coloured dark green in the image. First, dihydroxyacetone phosphate (or glycerone phosphate) from glycolysis is used by the cytosolic enzyme glycerol-3-phosphate dehydrogenase [NAD(+)] to synthesize sn-glycerol 3-phosphate. Second, the mitochondrial outer membrane enzyme glycerol-3-phosphate acyltransferase esterifies an acyl-group to the sn-1 position of sn-glycerol 3-phosphate to form 1-acyl-sn-glycerol 3-phosphate (lysophosphatidic acid or LPA). Third, the enzyme 1-acyl-sn-glycerol-3-phosphate acyltransferase converts LPA into phosphatidic acid (PA or 1,2-diacyl-sn-glycerol 3-phosphate) by esterifying an acyl-group to the sn-2 position of the glycerol backbone. PA is then transferred to the inner mitochondrial membrane to continue cardiolipin synthesis. Fourth, magnesium-dependent phosphatidate cytidylyltransferase catalyzes the conversion of PA into CDP-diacylglycerol. Fifth, CDP-diacylglycerol--glycerol-3-phosphate 3-phosphatidyltransferase synthesizes phosphatidylglycerophosphate (PGP). Sixth, phosphatidylglycerophosphatase and protein-tyrosine phosphatase dephosphorylates PGP to form phosphatidylglycerol (PG). Last, cardiolipin synthase catalyzes the synthesis of cardiolipin by transferring a phosphatidyl group from a second CDP-diacylglycerol to PG. It requires a divalent metal cation cofactor.

## References
PMID 15057822, PMID 22673903, PMID 15489334, PMID 15632090